Phenylpropanoid biosynthesis in Cellulophaga lytica (strain ATCC 23178 / DSM 7489 / JCM 8516 / NBRC 14961 / NCIMB 1423 / VKM B-1433 / Cy l20)
Subsystem of Path2Models BMID000000141462, a genome-scale metabolic model of Cellulophaga lytica (strain ATCC 23178 / DSM 7489 / JCM 8516 / NBRC 14961 / NCIMB 1423 / VKM B-1433 / Cy l20). It holds 3 reactions and 2 genes.
The model assigns no subsystems; reactions are grouped by the KEGG pathway of their KEGG reaction, so a group may be only a fragment of its pathway. Arrows are two-way because the pipeline did not curate directions.

1. beta-D-Glucosyl-2-coumarinate glucohydrolase (MNXR942_i), EC 3.2.1.21
   H2O + cis-beta-D-glucosyl-2-hydroxycinnamate <=> cis-2-coumarate + D-glucopyranose  (intracellular)
   Genes: bglX [Celly_1282] or bglX [Celly_3249]

2. R04999 (MNXR15869_i)
   H2O + coumarin <=> H(+) + cis-2-coumarate  (intracellular)

3. S-Adenosyl-L-methionine:caffeoyl-CoA 3-O-methyltransferase (MNXR7659_i), EC 2.1.1.104
   H(+) + S-adenosyl-L-homocysteine + feruloyl-CoA <=> S-adenosyl-L-methionine + caffeoyl-CoA  (intracellular)
   Genes: MetaCyc_GHJM_611_MONOMER